# Cardiolipin Biosynthesis CL(20:0/20:0/20:0/22:1(13Z)) (SMP0082167, PW083183)

Organism: Arabidopsis thaliana
Category: Metabolic

## Summary
Cardiolipin (CL) is an important component of the inner mitochondrial membrane, and it is essential for the optimal function of numerous enzymes that are involved in mitochondrial energy metabolism (Wikipedia). Cardiolipin biosynthesis occurs mainly in the mitochondria. All membrane-localized enzymes are coloured dark green in the image. First, dihydroxyacetone phosphate (or glycerone phosphate) from glycolysis is used by the chloroplastic enzyme glycerol-3-phosphate dehydrogenase [NAD(+)] to synthesize sn-glycerol 3-phosphate. Second, the mitochondrial enzyme glycerol-3-phosphate acyltransferase esterifies an acyl-group to the sn-1 position of sn-glycerol 3-phosphate to form 1-acyl-sn-glycerol 3-phosphate (lysophosphatidic acid or LPA). Third, the enzyme 1-acyl-sn-glycerol-3-phosphate acyltransferase converts LPA into phosphatidic acid (PA or 1,2-diacyl-sn-glycerol 3-phosphate) by esterifying an acyl-group to the sn-2 position of the glycerol backbone. PA is then transferred to the inner mitochondrial membrane to continue cardiolipin synthesis. Fourth, magnesium-dependent phosphatidate cytidylyltransferase catalyzes the conversion of PA into CDP-diacylglycerol. Fifth, CDP-diacylglycerol--glycerol-3-phosphate 3-phosphatidyltransferase synthesizes phosphatidylglycerophosphate (PGP). Sixth, phosphatidylglycerophosphatase and protein-tyrosine phosphatase dephosphorylates PGP to form phosphatidylglycerol (PG). Last, cardiolipin synthase catalyzes the synthesis of cardiolipin by transferring a phosphatidyl group from a second CDP-diacylglycerol to PG. It requires a divalent metal cation cofactor.

## Proteins
Cardiolipin synthase (CMP-forming), mitochondrial (CLS, Q93YW7); Phosphatidate cytidylyltransferase 1 (CDS1, O04928); 1-acyl-sn-glycerol-3-phosphate acyltransferase 3 (LPAT3, Q9SYC8); Putative dual specificity protein phosphatase DSP8 (AT2G35680, Q9ZQP1); glycerol-3-phosphate acyltransferase 1 (GPAT1, Q9SHJ5); CDP-diacylglycerol--glycerol-3-phosphate 3-phosphatidyltransferase 1, chloroplastic (PGP1, O80952); Glycerol-3-phosphate dehydrogenase [NAD(+)] 1, chloroplastic (DHAPRD, Q9SCX9)

## Metabolites
CDP-DG(20:0/20:0); CDP-DG(20:0/22:1(13Z)); CL(20:0/20:0/20:0/22:1(13Z)); Coenzyme A; Cytidine monophosphate; Cytidine triphosphate; Dihydroxyacetone phosphate; Eicosanoyl-CoA; Glycerol 3-phosphate; Hydrogen Ion; LPA(20:0/0:0); NAD; NADH; PA(20:0/20:0); PG(20:0/20:0); PGP(20:0/20:0); Phosphate; Pyrophosphate; Water

## Reactions
1. NADH + Dihydroxyacetone phosphate + Hydrogen Ion => NAD + Glycerol 3-phosphate; enzyme: Glycerol-3-phosphate dehydrogenase [NAD(+)], chloroplastic (DHAPRD)
2. Eicosanoyl-CoA + Glycerol 3-phosphate => Coenzyme A + LPA(20:0/0:0); enzyme: glycerol-3-phosphate acyltransferase 1 (GPAT1)
3. Eicosanoyl-CoA + LPA(20:0/0:0) => Coenzyme A + PA(20:0/20:0); enzyme: 1-acyl-sn-glycerol-3-phosphate acyltransferase 3 (LPAT3)
4. Transport: PA(20:0/20:0) [Mitochondrial Outer Membrane] => PA(20:0/20:0) [Mitochondrial Inner Membrane]
5. Cytidine triphosphate + PA(20:0/20:0) => CDP-DG(20:0/20:0) + Pyrophosphate; enzyme: Phosphatidate cytidylyltransferase 1 (CDS1); EC 2.7.7.41
6. CDP-DG(20:0/20:0) + Glycerol 3-phosphate => Cytidine monophosphate + PGP(20:0/20:0); enzyme: CDP-diacylglycerol--glycerol-3-phosphate 3-phosphatidyltransferase 1, chloroplastic (PGP1); EC 2.7.8.5
7. Water + PGP(20:0/20:0) => PG(20:0/20:0) + Phosphate; enzyme: Putative dual specificity protein phosphatase DSP8 (AT2G35680)
8. PG(20:0/20:0) + CDP-DG(20:0/22:1(13Z)) => Cytidine monophosphate + CL(20:0/20:0/20:0/22:1(13Z)); enzyme: Cardiolipin synthase (CMP-forming), mitochondrial (CLS)

## Linked pathways
Glycolysis via Dihydroxyacetone phosphate